monogalactosyldiacylglycerolbiosynthesis in an organism or community that the file does not name
Subsystem of PlantCoreMetabolism v1.3.0 (cropsinsilico/tissue-specific-FBA-models), a genome-scale metabolic model of an organism or community that the file does not name. It holds 4 reactions and 16 genes.

- UDP_GLUCOSE <=> CPD-14553 in the c1. UDPGLUCEPIM-RXN:UDP-glucose 4-epimerase (EC 5.1.3.2), encoded by Glyma.18G211700 or Glyma.08G011800 or Glyma.01G225800 or Glyma.12G162600 or Glyma.18G145700 or Glyma.07G237700 or Glyma.11G017100 or Glyma.05G217100 or Glyma.17G035800 or Glyma.05G204700 or Glyma.08G023100 or Glyma.07G271200.
- 1,2-Diacyl-sn-glycerol [compartment p1] + CPD-14553 [c1] => 0.5 UDP [c1] + 0.5 H+ [c1] + D-Galactosyl-12-diacyl-glycerols [compartment p1] + 0.5 aUDP [c1]. 2.4.1.46-RXN:UDP-galactose:DAG galactosyltransferase, encoded by Glyma.17G108700 or Glyma.17G221900 or Glyma.13G162600 or Glyma.14G104100.
- UDP_GLUCOSE <=> CPD-14553 in the c2. UDPGLUCEPIM-RXN:UDP-glucose 4-epimerase (EC 5.1.3.2), encoded by Glyma.18G211700 or Glyma.08G011800 or Glyma.01G225800 or Glyma.12G162600 or Glyma.18G145700 or Glyma.07G237700 or Glyma.11G017100 or Glyma.05G217100 or Glyma.17G035800 or Glyma.05G204700 or Glyma.08G023100 or Glyma.07G271200.
- 1,2-Diacyl-sn-glycerol [compartment p2] + CPD-14553 [c2] => D-Galactosyl-12-diacyl-glycerols [compartment p2] + 0.5 UDP [c2] + 0.5 H+ [c2] + 0.5 aUDP [c2]. 2.4.1.46-RXN:UDP-galactose:DAG galactosyltransferase, encoded by Glyma.17G108700 or Glyma.17G221900 or Glyma.13G162600 or Glyma.14G104100.